UDP-N-acetyl-D-glucosamine biosynthesis II in Ruminococcaceae bacterium D16
Subsystem of Generated by homology with MetaCyc database (JunGeng/Microbiota-D3), a genome-scale metabolic model of Ruminococcaceae bacterium D16. It holds 3 reactions and 6 genes.

1. glucokinase;alpha-D-glucopyranose 6-kinase;ATP:D-glucose 6-phosphotransferase;hexokinase (GLUCOKIN-RXN), EC 2.7.1.1, 2.7.1.2
   ATP + D-Glucose => ADP + D-glucose-6-phosphate + H+  (system)
   Genes: WP_008981054.1 or WP_008982198.1 or WP_008982388.1

2. phosphohexose isomerase;phosphoglucose isomerase;glucose-6-phosphate isomerase;Glucose-6-phosphate isomerase;glucose 6-phosphate isomerase (PGLUCISOM-RXN), EC 5.3.1.9
   D-glucose-6-phosphate <=> beta-D-fructofuranose 6-phosphate  (system)
   Genes: WP_008982822.1 or WP_020989962.1

3. glutamine:fructose-6-phosphate amidotransferase;D-glucosamine-6-phosphate synthase;glutaminemdashfructose-6-phosphate transaminase;glucosamine:fructose-6-phosphate aminotransferase;L-glutaminemdashD-fructose-6-phosphate aminotransferase;glucosamine-fructose-6-phosphate aminotransferase (L-GLN-FRUCT-6-P-AMINOTRANS-RXN), EC 2.6.1.16
   beta-D-fructofuranose 6-phosphate + L-glutamine <=> D-Glucosamine phosphate + L-glutamate  (system)
   Genes: WP_008981796.1

Genes: WP_008981796.1, WP_008981054.1, WP_008982198.1, WP_008982388.1, WP_008982822.1, WP_020989962.1